# Carbon fixation in photosynthetic organisms - Salinarchaeum sp. IM2453
KEGG pathway saim00710
Organism: Salinarchaeum sp. IM2453 (Prokaryotes > Archaea > Methanobacteriota > Salinarchaeum)
Genes are placed on KEGG's reference pathway by orthology. The organism may not use every step.
Class: Metabolism > Energy metabolism

CAM (Crassulacean acid metabolism), dark (module M00168, complete in this genome):
(1) Phosphoenolpyruvate + CO2 => Oxaloacetate. Orthophosphate + Oxaloacetate <=> H2O + Phosphoenolpyruvate + CO2 (R00345, EC 4.1.1.31). Catalysed by phosphoenolpyruvate carboxylase: K0C01_00705, K0C01_06555.
(2) Oxaloacetate => (S)-Malate. (S)-Malate + NAD+ <=> Oxaloacetate + NADH + H+ (R00342, EC 1.1.1.37). Catalysed by malate dehydrogenase: K0C01_04030.

Further reactions:
  3-Phospho-D-glycerate => 3-Phospho-D-glyceroyl phosphate. ATP + 3-Phospho-D-glycerate <=> ADP + 3-Phospho-D-glyceroyl phosphate (R01512, EC 2.7.2.3). Catalysed by phosphoglycerate kinase: K0C01_00970.
  3-Phospho-D-glyceroyl phosphate => D-Glyceraldehyde 3-phosphate. D-Glyceraldehyde 3-phosphate + Orthophosphate + NAD+ <=> 3-Phospho-D-glyceroyl phosphate + NADH + H+ (R01061, EC 1.2.1.59). Catalysed by glyceraldehyde-3-phosphate dehydrogenase (NAD(P)+) (phosphorylating): K0C01_00965, K0C01_09710.
  3-Phospho-D-glyceroyl phosphate => D-Glyceraldehyde 3-phosphate. D-Glyceraldehyde 3-phosphate + Orthophosphate + NADP+ <=> 3-Phospho-D-glyceroyl phosphate + NADPH + H+ (R01063, EC 1.2.1.59). Catalysed by glyceraldehyde-3-phosphate dehydrogenase (NAD(P)+) (phosphorylating): K0C01_00965, K0C01_09710.
  D-Glyceraldehyde 3-phosphate <=> Glycerone phosphate (R01015, EC 5.3.1.1). Catalysed by triosephosphate isomerase (TIM): tpiA (K0C01_00590).
  D-Glyceraldehyde 3-phosphate + Glycerone phosphate => D-Fructose 1,6-bisphosphate. D-Fructose 1,6-bisphosphate <=> Glycerone phosphate + D-Glyceraldehyde 3-phosphate (R01068, EC 4.1.2.13). Catalysed by fructose-bisphosphate aldolase, class I: K0C01_09135.
  D-Fructose 1,6-bisphosphate => D-Fructose 6-phosphate. D-Fructose 1,6-bisphosphate + H2O <=> D-Fructose 6-phosphate + Orthophosphate (R00762, EC 3.1.3.11). Catalysed by fructose-1,6-bisphosphatase I: K0C01_09130.
  D-Erythrose 4-phosphate + Glycerone phosphate => Sedoheptulose 1,7-bisphosphate. Sedoheptulose 1,7-bisphosphate <=> Glycerone phosphate + D-Erythrose 4-phosphate (R01829, EC 4.1.2.13). Catalysed by fructose-bisphosphate aldolase, class I: K0C01_09135.
  D-Ribose 5-phosphate <=> D-Ribulose 5-phosphate (R01056, EC 5.3.1.6). Catalysed by ribose 5-phosphate isomerase A: rpiA (K0C01_03900).
  (S)-Malate <=> Pyruvate + CO2. (S)-Malate + NADP+ <=> Pyruvate + CO2 + NADPH + H+ (R00216, EC 1.1.1.40). Catalysed by malate dehydrogenase (oxaloacetate-decarboxylating)(NADP+): K0C01_01600.

Modules complete in this genome:
  CAM (Crassulacean acid metabolism), dark (M00168)
